One subsystem of Path2Models BMID000000140617, a genome-scale metabolic model of Mycoplasma bovis (strain Hubei-1): 2 reactions and 4 genes.
The model assigns no subsystems; reactions are grouped by the KEGG pathway of their KEGG reaction, so a group may be only a fragment of its pathway. Arrows are two-way because the pipeline did not curate directions.

1. 3,4-dihydroxyphenylethyleneglycol:NAD+ oxidoreductase, EC 1.1.1.1
   3,4-dihydroxyphenylethyleneglycol + NAD(+) <-> H(+) + NADH(2-) + 3,4-dihydroxymandelaldehyde  (intracellular)
   Genes: MMB_0315 or MetaCyc_GHJX_310_MONOMER or MetaCyc_GHJX_336_MONOMER or MetaCyc_GHJX_351_MONOMER

2. 4-Hydroxyphenylethanol:NAD+ oxidoreductase, EC 1.1.1.1, 1.1.1.90
   H(+) + NADH(2-) + (4-hydroxyphenyl)acetaldehyde <-> 2-(4-hydroxyphenyl)ethanol + NAD(+)  (intracellular)
   Genes: MetaCyc_GHJX_310_MONOMER or MetaCyc_GHJX_336_MONOMER or MetaCyc_GHJX_351_MONOMER

Genes: MMB_0315, MetaCyc_GHJX_310_MONOMER, MetaCyc_GHJX_336_MONOMER, MetaCyc_GHJX_351_MONOMER

Subsystem: Tyrosine metabolism